Cardiolipin Biosynthesis CL(13:0/i-15:0/i-15:0/i-24:0) (SMP0272313)

Organism: Mus musculus
Category: Metabolite Pathway / Metabolic

Description:
Cardiolipin (CL) is an important component of the inner mitochondrial membrane where it constitutes about 20% of the total lipid composition. It is essential for the optimal function of numerous enzymes that are involved in mitochondrial energy metabolism (Wikipedia). Cardiolipin biosynthesis occurs mainly in the mitochondria, but there also exists an alternative synthesis route for CDP-diacylglycerol that takes place in the endoplasmic reticulum. This second route may supplement this pathway. All membrane-localized enzymes are coloured dark green in the image. First, dihydroxyacetone phosphate (or glycerone phosphate) from glycolysis is used by the cytosolic enzyme glycerol-3-phosphate dehydrogenase [NAD(+)] to synthesize sn-glycerol 3-phosphate. Second, the mitochondrial outer membrane enzyme glycerol-3-phosphate acyltransferase esterifies an acyl-group to the sn-1 position of sn-glycerol 3-phosphate to form 1-acyl-sn-glycerol 3-phosphate (lysophosphatidic acid or LPA). Third, the enzyme 1-acyl-sn-glycerol-3-phosphate acyltransferase converts LPA into phosphatidic acid (PA or 1,2-diacyl-sn-glycerol 3-phosphate) by esterifying an acyl-group to the sn-2 position of the glycerol backbone. PA is then transferred to the inner mitochondrial membrane to continue cardiolipin synthesis. Fourth, magnesium-dependent phosphatidate cytidylyltransferase catalyzes the conversion of PA into CDP-diacylglycerol. Fifth, CDP-diacylglycerol--glycerol-3-phosphate 3-phosphatidyltransferase synthesizes phosphatidylglycerophosphate (PGP). Sixth, phosphatidylglycerophosphatase and protein-tyrosine phosphatase dephosphorylates PGP to form phosphatidylglycerol (PG). Last, cardiolipin synthase catalyzes the synthesis of cardiolipin by transferring a phosphatidyl group from a second CDP-diacylglycerol to PG. It requires a divalent metal cation cofactor.

Proteins:
Glycerol-3-phosphate dehydrogenase [NAD(+)], cytoplasmic (Gpd1, P13707); Glycerol-3-phosphate dehydrogenase [NAD(+)], cytoplasmic (Gpd1, Q5DTS5); 1-Acyl-sn-glycerol-3-phosphate acyltransferase epsilon (Agpat5, Q9D1E8); 1-acyl-sn-glycerol-3-phosphate acyltransferase epsilon (Agpat5, Q8CGN6); Phosphatidate cytidylyltransferase 2 (Cds2, Q99L43); Phosphatidate cytidylyltransferase 2 (Cds2, Q6NSU1); CDP-diacylglycerol--glycerol-3-phosphate 3-phosphatidyltransferase, mitochondrial (Pgs1, Q8BHF7); CDP-diacylglycerol--glycerol-3-phosphate 3-phosphatidyltransferase, mitochondrial (Pgs1, Q8R4R7); Phosphatidylglycerophosphatase and protein-tyrosine phosphatase 1 (Ptpmt1, Q66GT5); Phosphatidylglycerophosphatase and protein-tyrosine phosphatase 1 (Ptpmt1, Q9D622); Glycerol-3-phosphate acyltransferase; Cardiolipin synthase

Genes in the diagram:
Gpam, Crls1

Metabolites:
CDP-DG(i-15:0/i-24:0); Coenzyme A; Cytidine monophosphate; Cytidine triphosphate; Dihydroxyacetone phosphate; Glycerol 3-phosphate; Hydrogen Ion; Isopentadecanoyl-CoA; NAD; NADH; PG(16:0/16:0); Phosphate; Pyrophosphate; Tridecanoyl-CoA; Water

Reactions among these elements:
1. Dihydroxyacetone phosphate + NADH => Glycerol 3-phosphate + NAD; enzyme: Glycerol-3-phosphate dehydrogenase [NAD(+)], cytoplasmic (Gpd1)

References:
PMID 3027100, PMID 3755721, PMID 3015943, PMID 1721057, PMID 16682971, PMID 16141072